OPyruModel (HelgeMonsson/MasterThesis): Glycerophospholipid metabolism (part 2 of 2)
Organism: Escherichia coli str. K-12 substr. MG1655
248 reactions and 26 genes.
The model file names no subsystems; reactions are grouped by the subsystem or pathway that their identifiers have in BiGG, VMH, KEGG or MetaCyc, so a group may be only a fragment of its pathway.

126. Apolipoprotein N-acyltransferase (phosphatidylethanolamine, periplasm)
   Applipoprotein + Phosphatidylethanolamine (dihexadecanoyl, n-C16:0) → 2-Acyl-sn-glycero-3-phosphoethanolamine (n-C16:0) + Lipoprotein  (periplasm)
   Genes: lpp and lnt

127. Aldose reductase (acetol)
   Acetol cytosol + H+ + NADH → (R)-Propane-1,2-diol + NAD+  (cytosol)
   Genes: gldA

128. Glycerophosphodiester phosphodiesterase (Glycerophosphocholine), EC 3.1.4.2, 3.1.4.46
   Sn-Glycero-3-phosphocholine + H2O → Choline + Glycerol 3-phosphate + H+  (cytosol)
   Genes: ugpQ

129. Glycerophosphodiester phosphodiesterase (Glycerophosphocholine), EC 3.1.4.2, 3.1.4.46
   Sn-Glycero-3-phosphocholine + H2O → Choline + Glycerol 3-phosphate + H+  (periplasm)
   Genes: glpQ

130. Glycerophosphodiester phosphodiesterase (Glycerophosphoserine), EC 3.1.4.46
   Glycerophosphoserine + H2O → Glycerol 3-phosphate + H+ + L-Serine  (cytosol)
   Genes: ugpQ

131. Glycerophosphodiester phosphodiesterase (Glycerophosphoserine), EC 3.1.4.46
   Glycerophosphoserine + H2O → Glycerol 3-phosphate + H+ + L-Serine  (periplasm)
   Genes: glpQ

132. Glycerophosphodiester phosphodiesterase (Glycerophosphoinositol), EC 3.1.4.44
   Sn-Glycero-3-phospho-1-inositol + H2O → Glycerol 3-phosphate + H+ + Myo-Inositol  (cytosol)
   Genes: ugpQ

133. Glycerophosphodiester phosphodiesterase (Glycerophosphoinositol), EC 3.1.4.44
   Sn-Glycero-3-phospho-1-inositol + H2O → Glycerol 3-phosphate + H+ + Myo-Inositol  (periplasm)
   Genes: glpQ

134. Lysophospholipase L2 (2-acylglycerophosphotidate, n-C12:0), EC 3.1.1.5
   2-dodecanoyl-sn-glycerol 3-phosphate + H2O → Dodecanoate (n-C12:0) + Glycerol 3-phosphate + 2 H+  (cytosol)
   Genes: pldB

135. Lysophospholipase L2 (2-acylglycerophosphotidate, n-C14:0), EC 3.1.1.5
   2-tetradecanoyl-sn-glycerol 3-phosphate + H2O → Glycerol 3-phosphate + 2 H+ + Tetradecanoate (n-C14:0)  (cytosol)
   Genes: pldB

136. Lysophospholipase L2 (2-acylglycerophosphotidate, n-C14:1), EC 3.1.1.5
   2-tetradec-7-enoyl-sn-glycerol 3-phosphate + H2O → Glycerol 3-phosphate + 2 H+ + Tetradecenoate (n-C14:1)  (cytosol)
   Genes: pldB

137. Lysophospholipase L2 (2-acylglycerophosphotidate, n-C16:0), EC 3.1.1.5
   2-hexadecanoyl-sn-glycerol 3-phosphate + H2O → Glycerol 3-phosphate + 2 H+ + Hexadecanoate (n-C16:0)  (cytosol)
   Genes: pldB

138. Lysophospholipase L2 (2-acylglycerophosphotidate, n-C16:1)
   2-hexadec-9-enoyl-sn-glycerol 3-phosphate + H2O → Glycerol 3-phosphate + 2 H+ + Hexadecenoate (n-C16:1)  (cytosol)
   Genes: pldB

139. Lysophospholipase L2 (2-acylglycerophosphotidate, n-C18:0), EC 3.1.1.5
   2-octadecanoyl-sn-glycerol 3-phosphate + H2O → Glycerol 3-phosphate + 2 H+ + Octadecanoate (n-C18:0)  (cytosol)
   Genes: pldB

140. Lysophospholipase L2 (2-acylglycerophosphotidate, n-C18:1)
   2-octadec-11-enoyl-sn-glycerol 3-phosphate + H2O → Glycerol 3-phosphate + 2 H+ + Octadecenoate (n-C18:1)  (cytosol)
   Genes: pldB

141. Lysophospholipase L2 (2-acylglycerophosphoethanolamine, n-C12:0)
   2-Acyl-sn-glycero-3-phosphoethanolamine (n-C12:0) + H2O → Dodecanoate (n-C12:0) + Sn-Glycero-3-phosphoethanolamine + H+  (cytosol)
   Genes: pldB

142. Lysophospholipase L2 (2-acylglycerophosphoethanolamine, n-C14:0)
   2-Acyl-sn-glycero-3-phosphoethanolamine (n-C14:0) + H2O → Sn-Glycero-3-phosphoethanolamine + H+ + Tetradecanoate (n-C14:0)  (cytosol)
   Genes: pldB

143. Lysophospholipase L2 (2-acylglycerophosphoethanolamine, n-C14:1)
   2-Acyl-sn-glycero-3-phosphoethanolamine (n-C14:1) + H2O → Sn-Glycero-3-phosphoethanolamine + H+ + Tetradecenoate (n-C14:1)  (cytosol)
   Genes: pldB

144. Lysophospholipase L2 (2-acylglycerophosphoethanolamine, n-C16:0), EC 3.1.1.5
   2-Acyl-sn-glycero-3-phosphoethanolamine (n-C16:0) + H2O → Sn-Glycero-3-phosphoethanolamine + H+ + Hexadecanoate (n-C16:0)  (cytosol)
   Genes: pldB

145. Lysophospholipase L2 (2-acylglycerophosphoethanolamine, n-C16:1)
   2-Acyl-sn-glycero-3-phosphoethanolamine (n-C16:1) + H2O → Sn-Glycero-3-phosphoethanolamine + H+ + Hexadecenoate (n-C16:1)  (cytosol)
   Genes: pldB

146. Lysophospholipase L2 (2-acylglycerophosphoethanolamine, n-C18:0), EC 3.1.1.5
   2-Acyl-sn-glycero-3-phosphoethanolamine (n-C18:0) + H2O → Sn-Glycero-3-phosphoethanolamine + H+ + Octadecanoate (n-C18:0)  (cytosol)
   Genes: pldB

147. Lysophospholipase L2 (2-acylglycerophosphoethanolamine, n-C18:1)
   2-Acyl-sn-glycero-3-phosphoethanolamine (n-C18:1) + H2O → Sn-Glycero-3-phosphoethanolamine + H+ + Octadecenoate (n-C18:1)  (cytosol)
   Genes: pldB

148. Lysophospholipase L2 (2-acylglycerophosphoglycerol, n-C12:0)
   2-Acyl-sn-glycero-3-phosphoglycerol (n-C12:0) + H2O → Dodecanoate (n-C12:0) + Glycerophosphoglycerol + H+  (cytosol)
   Genes: pldB

149. Lysophospholipase L2 (2-acylglycerophosphoglycerol, n-C14:0)
   2-Acyl-sn-glycero-3-phosphoglycerol (n-C14:0) + H2O → Glycerophosphoglycerol + H+ + Tetradecanoate (n-C14:0)  (cytosol)
   Genes: pldB

150. Lysophospholipase L2 (2-acylglycerophosphoglycerol, n-C14:1)
   2-Acyl-sn-glycero-3-phosphoglycerol (n-C14:1) + H2O → Glycerophosphoglycerol + H+ + Tetradecenoate (n-C14:1)  (cytosol)
   Genes: pldB

151. Lysophospholipase L2 (2-acylglycerophosphoglycerol, n-C16:0)
   2-Acyl-sn-glycero-3-phosphoglycerol (n-C16:0) + H2O → Glycerophosphoglycerol + H+ + Hexadecanoate (n-C16:0)  (cytosol)
   Genes: pldB

152. Lysophospholipase L2 (2-acylglycerophosphoglycerol, n-C16:1)
   2-Acyl-sn-glycero-3-phosphoglycerol (n-C16:1) + H2O → Glycerophosphoglycerol + H+ + Hexadecenoate (n-C16:1)  (cytosol)
   Genes: pldB

153. Lysophospholipase L2 (2-acylglycerophosphoglycerol, n-C18:0)
   2-Acyl-sn-glycero-3-phosphoglycerol (n-C18:0) + H2O → Glycerophosphoglycerol + H+ + Octadecanoate (n-C18:0)  (cytosol)
   Genes: pldB

154. Lysophospholipase L2 (2-acylglycerophosphoglycerol, n-C18:1)
   2-Acyl-sn-glycero-3-phosphoglycerol (n-C18:1) + H2O → Glycerophosphoglycerol + H+ + Octadecenoate (n-C18:1)  (cytosol)
   Genes: pldB

155. Phosphatidylglycerol phosphate phosphatase (periplasm, n-C14:0), EC 3.1.3.27
   H2O + Phosphatidylglycerophosphate (didodecanoyl, n-C12:0) → Phosphatidylglycerol (didodecanoyl, n-C12:0) + Phosphate  (periplasm)
   Genes: pgpA or pgpB

156. Cardiolipin synthase (periplasmic, n-C12:0)
   2 Phosphatidylglycerol (didodecanoyl, n-C12:0) ⇌ Cardiolipin (tetradodecanoyl, n-C12:0) + Glycerol  (periplasm)
   Genes: clsB or clsA

157. Cardiolipin hydrolase (periplasm, n-C12:0)
   Cardiolipin (tetradodecanoyl, n-C12:0) + H2O → H+ + 1,2-didodecanoyl-sn-glycerol 3-phosphate + Phosphatidylglycerol (didodecanoyl, n-C12:0)  (periplasm)

158. Phosphatidate phosphatase (periplasmic, n-C12:0)
   H2O + 1,2-didodecanoyl-sn-glycerol 3-phosphate → 1,2-Diacyl-sn-glycerol (didodecanoyl, n-C12:0) + Phosphate  (periplasm)
   Genes: pgpB

159. Phospholipase A1 (phosphatidate, n-C12:0) (periplasm), EC 3.1.1.32
   H2O + 1,2-didodecanoyl-sn-glycerol 3-phosphate → 2-dodecanoyl-sn-glycerol 3-phosphate + Dodecanoate (n-C12:0)  (periplasm)
   Genes: pldA

160. Phospholipase A2 (phosphatidate, n-C12:0) (periplasm), EC 3.1.1.4
   H2O + 1,2-didodecanoyl-sn-glycerol 3-phosphate → 1-dodecanoyl-sn-glycerol 3-phosphate + Dodecanoate (n-C12:0) + H+  (periplasm)
   Genes: pldA

161. Lysophospholipase L1 (2-acylglycerophosphotidate, n-C12:0) (periplasm), EC 3.1.1.5
   1-dodecanoyl-sn-glycerol 3-phosphate + H2O → Dodecanoate (n-C12:0) + Glycerol 3-phosphate + H+  (periplasm)
   Genes: tesA

162. Phospholipase A1 (phosphatidylglycerol, n-C12:0) (periplasm)
   H2O + Phosphatidylglycerol (didodecanoyl, n-C12:0) → 2-Acyl-sn-glycero-3-phosphoglycerol (n-C12:0) + Dodecanoate (n-C12:0) + H+  (periplasm)
   Genes: pldA

163. Phospholipase A2 (phosphatidylglycerol, n-C12:0) (periplasm)
   H2O + Phosphatidylglycerol (didodecanoyl, n-C12:0) → 1-Acyl-sn-glycero-3-phosphoglycerol (n-C12:0) + Dodecanoate (n-C12:0) + H+  (periplasm)
   Genes: pldA

164. Lysophospholipase L1 (2-acylglycerophosphoglycerol, n-C12:0) (periplasm)
   1-Acyl-sn-glycero-3-phosphoglycerol (n-C12:0) + H2O → Dodecanoate (n-C12:0) + Glycerophosphoglycerol + H+  (periplasm)
   Genes: tesA

165. Glycerophosphodiester phosphodiesterase (Glycerophosphoglycerol), EC 3.1.4.46
   Glycerophosphoglycerol + H2O → Glycerol 3-phosphate + Glycerol + H+  (periplasm)
   Genes: glpQ

166. Cardiolipin synthase (periplasmic, n-C14:0)
   2 Phosphatidylglycerol (ditetradecanoyl, n-C14:0) ⇌ Cardiolipin (tetratetradecanoyl, n-C14:0) + Glycerol  (periplasm)
   Genes: clsA or clsB

167. Cardiolipin hydrolase (periplasm, n-C14:0)
   Cardiolipin (tetratetradecanoyl, n-C14:0) + H2O → H+ + 1,2-ditetradecanoyl-sn-glycerol 3-phosphate + Phosphatidylglycerol (ditetradecanoyl, n-C14:0)  (periplasm)

168. Phosphatidate phosphatase (periplasmic, n-C14:0)
   H2O + 1,2-ditetradecanoyl-sn-glycerol 3-phosphate → 1,2-Diacyl-sn-glycerol (ditetradecanoyl, n-C14:0) + Phosphate  (periplasm)
   Genes: pgpB

169. Phospholipase A1 (phosphatidate, n-C14:0) (periplasm), EC 3.1.1.32
   H2O + 1,2-ditetradecanoyl-sn-glycerol 3-phosphate → 2-tetradecanoyl-sn-glycerol 3-phosphate + Tetradecanoate (n-C14:0)  (periplasm)
   Genes: pldA

170. Phospholipase A2 (phosphatidate, n-C14:0) (periplasm), EC 3.1.1.4
   H2O + 1,2-ditetradecanoyl-sn-glycerol 3-phosphate → 1-tetradecanoyl-sn-glycerol 3-phosphate + H+ + Tetradecanoate (n-C14:0)  (periplasm)
   Genes: pldA

171. Lysophospholipase L1 (2-acylglycerophosphotidate, n-C14:0) (periplasm), EC 3.1.1.5
   1-tetradecanoyl-sn-glycerol 3-phosphate + H2O → Glycerol 3-phosphate + H+ + Tetradecanoate (n-C14:0)  (periplasm)
   Genes: tesA

172. Phospholipase A1 (phosphatidylglycerol, n-C14:0) (periplasm)
   H2O + Phosphatidylglycerol (ditetradecanoyl, n-C14:0) → 2-Acyl-sn-glycero-3-phosphoglycerol (n-C14:0) + H+ + Tetradecanoate (n-C14:0)  (periplasm)
   Genes: pldA

173. Phospholipase A2 (phosphatidylglycerol, n-C14:0) (periplasm)
   H2O + Phosphatidylglycerol (ditetradecanoyl, n-C14:0) → 1-Acyl-sn-glycero-3-phosphoglycerol (n-C14:0) + H+ + Tetradecanoate (n-C14:0)  (periplasm)
   Genes: pldA

174. Lysophospholipase L1 (2-acylglycerophosphoglycerol, n-C14:0) (periplasm)
   1-Acyl-sn-glycero-3-phosphoglycerol (n-C14:0) + H2O → Glycerophosphoglycerol + H+ + Tetradecanoate (n-C14:0)  (periplasm)
   Genes: tesA

175. Cardiolipin synthase (periplasmic, n-C14:1)
   2 Phosphatidylglycerol (ditetradec-7-enoyl, n-C14:1) ⇌ Cardiolipin (tetratetradec-7-enoyl, n-C14:1) + Glycerol  (periplasm)
   Genes: clsA or clsB

176. Cardiolipin hydrolase (periplasm, n-C14:1)
   Cardiolipin (tetratetradec-7-enoyl, n-C14:1) + H2O → H+ + 1,2-ditetradec-7-enoyl-sn-glycerol 3-phosphate + Phosphatidylglycerol (ditetradec-7-enoyl, n-C14:1)  (periplasm)

177. Phosphatidate phosphatase (periplasmic, n-C14:1)
   H2O + 1,2-ditetradec-7-enoyl-sn-glycerol 3-phosphate → 1,2-Diacyl-sn-glycerol (ditetradec-7-enoyl, n-C14:1) + Phosphate  (periplasm)
   Genes: pgpB

178. Phospholipase A1 (phosphatidate, n-C14:1) (periplasm), EC 3.1.1.32
   H2O + 1,2-ditetradec-7-enoyl-sn-glycerol 3-phosphate → 2-tetradec-7-enoyl-sn-glycerol 3-phosphate + Tetradecenoate (n-C14:1)  (periplasm)
   Genes: pldA

179. Phospholipase A2 (phosphatidate, n-C14:1) (periplasm), EC 3.1.1.4
   H2O + 1,2-ditetradec-7-enoyl-sn-glycerol 3-phosphate → 1-tetradec-7-enoyl-sn-glycerol 3-phosphate + H+ + Tetradecenoate (n-C14:1)  (periplasm)
   Genes: pldA

180. Lysophospholipase L1 (2-acylglycerophosphotidate, n-C14:1) (periplasm), EC 3.1.1.5
   1-tetradec-7-enoyl-sn-glycerol 3-phosphate + H2O → Glycerol 3-phosphate + H+ + Tetradecenoate (n-C14:1)  (periplasm)
   Genes: tesA

181. Phospholipase A1 (phosphatidylglycerol, n-C14:1) (periplasm)
   H2O + Phosphatidylglycerol (ditetradec-7-enoyl, n-C14:1) → 2-Acyl-sn-glycero-3-phosphoglycerol (n-C14:1) + H+ + Tetradecenoate (n-C14:1)  (periplasm)
   Genes: pldA

182. Phospholipase A2 (phosphatidylglycerol, n-C14:1) (periplasm)
   H2O + Phosphatidylglycerol (ditetradec-7-enoyl, n-C14:1) → 1-Acyl-sn-glycero-3-phosphoglycerol (n-C14:1) + H+ + Tetradecenoate (n-C14:1)  (periplasm)
   Genes: pldA

183. Lysophospholipase L1 (2-acylglycerophosphoglycerol, n-C14:1) (periplasm)
   1-Acyl-sn-glycero-3-phosphoglycerol (n-C14:1) + H2O → Glycerophosphoglycerol + H+ + Tetradecenoate (n-C14:1)  (periplasm)
   Genes: tesA

184. Cardiolipin synthase (periplasmic, n-C16:0)
   2 Phosphatidylglycerol (dihexadecanoyl, n-C16:0) ⇌ Cardiolipin (tetrahexadecanoyl, n-C16:0) + Glycerol  (periplasm)
   Genes: clsB or clsA

185. Cardiolipin hydrolase (periplasm, n-C16:0)
   Cardiolipin (tetrahexadecanoyl, n-C16:0) + H2O → H+ + 1,2-dihexadecanoyl-sn-glycerol 3-phosphate + Phosphatidylglycerol (dihexadecanoyl, n-C16:0)  (periplasm)

186. Phosphatidate phosphatase (periplasmic, n-C16:0), EC 3.1.3.4
   H2O + 1,2-dihexadecanoyl-sn-glycerol 3-phosphate → 1,2-Diacyl-sn-glycerol (dihexadecanoyl, n-C16:0) + Phosphate  (periplasm)
   Genes: pgpB

187. Phospholipase A1 (phosphatidate, n-C16:0) (periplasm), EC 3.1.1.32
   H2O + 1,2-dihexadecanoyl-sn-glycerol 3-phosphate → 2-hexadecanoyl-sn-glycerol 3-phosphate + Hexadecanoate (n-C16:0)  (periplasm)
   Genes: pldA

188. Phospholipase A2 (phosphatidate, n-C16:0) (periplasm), EC 3.1.1.4
   H2O + 1,2-dihexadecanoyl-sn-glycerol 3-phosphate → 1-hexadecanoyl-sn-glycerol 3-phosphate + H+ + Hexadecanoate (n-C16:0)  (periplasm)
   Genes: pldA

189. Lysophospholipase L1 (2-acylglycerophosphotidate, n-C16:0) (periplasm), EC 3.1.1.5
   1-hexadecanoyl-sn-glycerol 3-phosphate + H2O → Glycerol 3-phosphate + H+ + Hexadecanoate (n-C16:0)  (periplasm)
   Genes: tesA

190. Apolipoprotein N-acyltransferase (phosphatidylglycerol, periplasm)
   Applipoprotein + Phosphatidylglycerol (dihexadecanoyl, n-C16:0) → 2-Acyl-sn-glycero-3-phosphoglycerol (n-C16:0) + Lipoprotein  (periplasm)
   Genes: lpp and lnt

191. Phospholipase A1 (phosphatidylglycerol, n-C16:0) (periplasm)
   H2O + Phosphatidylglycerol (dihexadecanoyl, n-C16:0) → 2-Acyl-sn-glycero-3-phosphoglycerol (n-C16:0) + H+ + Hexadecanoate (n-C16:0)  (periplasm)
   Genes: pldA

192. Phospholipase A2 (phosphatidylglycerol, n-C16:0) (periplasm)
   H2O + Phosphatidylglycerol (dihexadecanoyl, n-C16:0) → 1-Acyl-sn-glycero-3-phosphoglycerol (n-C16:0) + H+ + Hexadecanoate (n-C16:0)  (periplasm)
   Genes: pldA

193. Lysophospholipase L1 (2-acylglycerophosphoglycerol, n-C16:0) (periplasm)
   1-Acyl-sn-glycero-3-phosphoglycerol (n-C16:0) + H2O → Glycerophosphoglycerol + H+ + Hexadecanoate (n-C16:0)  (periplasm)
   Genes: tesA

194. Cardiolipin synthase (periplasmic, n-C16:1)
   2 Phosphatidylglycerol (dihexadec-9-enoyl, n-C16:1) ⇌ Cardiolipin (tetrahexadec-9-enoyl, n-C16:1) + Glycerol  (periplasm)
   Genes: clsA or clsB

195. Cardiolipin hydrolase (periplasm, n-C16:1)
   Cardiolipin (tetrahexadec-9-enoyl, n-C16:1) + H2O → H+ + 1,2-dihexadec-9-enoyl-sn-glycerol 3-phosphate + Phosphatidylglycerol (dihexadec-9-enoyl, n-C16:1)  (periplasm)

196. Phosphatidate phosphatase (periplasmic, n-C16:1)
   H2O + 1,2-dihexadec-9-enoyl-sn-glycerol 3-phosphate → 1,2-Diacyl-sn-glycerol (dihexadec-9-enoyl, n-C16:1) + Phosphate  (periplasm)
   Genes: pgpB

197. Phospholipase A1 (phosphatidate, n-C16:1) (periplasm)
   H2O + 1,2-dihexadec-9-enoyl-sn-glycerol 3-phosphate → 2-hexadec-9-enoyl-sn-glycerol 3-phosphate + Hexadecenoate (n-C16:1)  (periplasm)
   Genes: pldA

198. Phospholipase A2 (phosphatidate, n-C16:1) (periplasm)
   H2O + 1,2-dihexadec-9-enoyl-sn-glycerol 3-phosphate → 1-hexadec-9-enoyl-sn-glycerol 3-phosphate + H+ + Hexadecenoate (n-C16:1)  (periplasm)
   Genes: pldA

199. Lysophospholipase L1 (2-acylglycerophosphotidate, n-C16:1) (periplasm)
   1-hexadec-9-enoyl-sn-glycerol 3-phosphate + H2O → Glycerol 3-phosphate + H+ + Hexadecenoate (n-C16:1)  (periplasm)
   Genes: tesA

200. Phospholipase A1 (phosphatidylglycerol, n-C16:1) (periplasm)
   H2O + Phosphatidylglycerol (dihexadec-9-enoyl, n-C16:1) → 2-Acyl-sn-glycero-3-phosphoglycerol (n-C16:1) + H+ + Hexadecenoate (n-C16:1)  (periplasm)
   Genes: pldA

201. Phospholipase A2 (phosphatidylglycerol, n-C16:1) (periplasm)
   H2O + Phosphatidylglycerol (dihexadec-9-enoyl, n-C16:1) → 1-Acyl-sn-glycero-3-phosphoglycerol (n-C16:1) + H+ + Hexadecenoate (n-C16:1)  (periplasm)
   Genes: pldA

202. Lysophospholipase L1 (2-acylglycerophosphoglycerol, n-C16:1) (periplasm)
   1-Acyl-sn-glycero-3-phosphoglycerol (n-C16:1) + H2O → Glycerophosphoglycerol + H+ + Hexadecenoate (n-C16:1)  (periplasm)
   Genes: tesA

203. Cardiolipin synthase (periplasmic, n-C18:0)
   2 Phosphatidylglycerol (dioctadecanoyl, n-C18:0) ⇌ Cardiolipin (tetraoctadecanoyl, n-C18:0) + Glycerol  (periplasm)
   Genes: clsA or clsB

204. Cardiolipin hydrolase (periplasm, n-C18:0)
   Cardiolipin (tetraoctadecanoyl, n-C18:0) + H2O → H+ + 1,2-dioctadecanoyl-sn-glycerol 3-phosphate + Phosphatidylglycerol (dioctadecanoyl, n-C18:0)  (periplasm)

205. Phosphatidate phosphatase (periplasmic, n-C18:0)
   H2O + 1,2-dioctadecanoyl-sn-glycerol 3-phosphate → 1,2-Diacyl-sn-glycerol (dioctadecanoyl, n-C18:0) + Phosphate  (periplasm)
   Genes: pgpB

206. Phospholipase A1 (phosphatidate, n-C18:0) (periplasm), EC 3.1.1.32
   H2O + 1,2-dioctadecanoyl-sn-glycerol 3-phosphate → 2-octadecanoyl-sn-glycerol 3-phosphate + Octadecanoate (n-C18:0)  (periplasm)
   Genes: pldA

207. Phospholipase A2 (phosphatidate, n-C18:0) (periplasm), EC 3.1.1.4
   H2O + 1,2-dioctadecanoyl-sn-glycerol 3-phosphate → 1-octadecanoyl-sn-glycerol 3-phosphate + H+ + Octadecanoate (n-C18:0)  (periplasm)
   Genes: pldA

208. Lysophospholipase L1 (2-acylglycerophosphotidate, n-C18:0) (periplasm), EC 3.1.1.5
   1-octadecanoyl-sn-glycerol 3-phosphate + H2O → Glycerol 3-phosphate + H+ + Octadecanoate (n-C18:0)  (periplasm)
   Genes: tesA

209. Phospholipase A1 (phosphatidylglycerol, n-C18:0) (periplasm)
   H2O + Phosphatidylglycerol (dioctadecanoyl, n-C18:0) → 2-Acyl-sn-glycero-3-phosphoglycerol (n-C18:0) + H+ + Octadecanoate (n-C18:0)  (periplasm)
   Genes: pldA

210. Phospholipase A2 (phosphatidylglycerol, n-C18:0) (periplasm)
   H2O + Phosphatidylglycerol (dioctadecanoyl, n-C18:0) → 1-Acyl-sn-glycero-3-phosphoglycerol (n-C18:0) + H+ + Octadecanoate (n-C18:0)  (periplasm)
   Genes: pldA

211. Lysophospholipase L1 (2-acylglycerophosphoglycerol, n-C18:0) (periplasm)
   1-Acyl-sn-glycero-3-phosphoglycerol (n-C18:0) + H2O → Glycerophosphoglycerol + H+ + Octadecanoate (n-C18:0)  (periplasm)
   Genes: tesA

212. Cardiolipin synthase (periplasmic, n-C18:1)
   2 Phosphatidylglycerol (dioctadec-11-enoyl, n-C18:1) ⇌ Cardiolipin (tetraoctadec-11-enoyl, n-C18:1) + Glycerol  (periplasm)
   Genes: clsA or clsB

213. Cardiolipin hydrolase (periplasm, n-C18:1)
   Cardiolipin (tetraoctadec-11-enoyl, n-C18:1) + H2O → H+ + 1,2-dioctadec-11-enoyl-sn-glycerol 3-phosphate + Phosphatidylglycerol (dioctadec-11-enoyl, n-C18:1)  (periplasm)

214. Phosphatidate phosphatase (periplasmic, n-C18:1)
   H2O + 1,2-dioctadec-11-enoyl-sn-glycerol 3-phosphate → 1,2-Diacyl-sn-glycerol (dioctadec-11-enoyl, n-C18:1) + Phosphate  (periplasm)
   Genes: pgpB

215. Phospholipase A1 (phosphatidate, n-C18:1) (periplasm)
   H2O + 1,2-dioctadec-11-enoyl-sn-glycerol 3-phosphate → 2-octadec-11-enoyl-sn-glycerol 3-phosphate + Octadecenoate (n-C18:1)  (periplasm)
   Genes: pldA

216. Phospholipase A2 (phosphatidate, n-C18:1) (periplasm)
   H2O + 1,2-dioctadec-11-enoyl-sn-glycerol 3-phosphate → 1-octadec-11-enoyl-sn-glycerol 3-phosphate + H+ + Octadecenoate (n-C18:1)  (periplasm)
   Genes: pldA

217. Lysophospholipase L1 (2-acylglycerophosphotidate, n-C18:1) (periplasm)
   1-octadec-11-enoyl-sn-glycerol 3-phosphate + H2O → Glycerol 3-phosphate + H+ + Octadecenoate (n-C18:1)  (periplasm)
   Genes: tesA

218. Phospholipase A1 (phosphatidylglycerol, n-C18:1) (periplasm)
   H2O + Phosphatidylglycerol (dioctadec-11-enoyl, n-C18:1) → 2-Acyl-sn-glycero-3-phosphoglycerol (n-C18:1) + H+ + Octadecenoate (n-C18:1)  (periplasm)
   Genes: pldA

219. Phospholipase A2 (phosphatidylglycerol, n-C18:1) (periplasm)
   H2O + Phosphatidylglycerol (dioctadec-11-enoyl, n-C18:1) → 1-Acyl-sn-glycero-3-phosphoglycerol (n-C18:1) + H+ + Octadecenoate (n-C18:1)  (periplasm)
   Genes: pldA

220. Lysophospholipase L1 (2-acylglycerophosphoglycerol, n-C18:1) (periplasm)
   1-Acyl-sn-glycero-3-phosphoglycerol (n-C18:1) + H2O → Glycerophosphoglycerol + H+ + Octadecenoate (n-C18:1)  (periplasm)
   Genes: tesA

221. Phosphatidylglycerol phosphate phosphatase (periplasm, n-C14:0)
   H2O + Phosphatidylglycerophosphate (ditetradecanoyl, n-C14:0) → Phosphatidylglycerol (ditetradecanoyl, n-C14:0) + Phosphate  (periplasm)
   Genes: pgpA or pgpB

222. Phosphatidylglycerol phosphate phosphatase (periplasm, n-C14:1)
   H2O + Phosphatidylglycerophosphate (ditetradec-7-enoyl, n-C14:1) → Phosphatidylglycerol (ditetradec-7-enoyl, n-C14:1) + Phosphate  (periplasm)
   Genes: pgpA or pgpB

223. Phosphatidylglycerol phosphate phosphatase (periplasm, n-C16:0), EC 3.1.3.27
   H2O + Phosphatidylglycerophosphate (dihexadecanoyl, n-C16:0) → Phosphatidylglycerol (dihexadecanoyl, n-C16:0) + Phosphate  (periplasm)
   Genes: pgpA or pgpB

224. Phosphatidylglycerol phosphate phosphatase (periplasm, n-C16:1), EC 3.1.3.27
   H2O + Phosphatidylglycerophosphate (dihexadec-9-enoyl, n-C16:1) → Phosphatidylglycerol (dihexadec-9-enoyl, n-C16:1) + Phosphate  (periplasm)
   Genes: pgpA or pgpB

225. Phosphatidylglycerol phosphate phosphatase (periplasm, n-C18:0), EC 3.1.3.27
   H2O + Phosphatidylglycerophosphate (dioctadecanoyl, n-C18:0) → Phosphatidylglycerol (dioctadecanoyl, n-C18:0) + Phosphate  (periplasm)
   Genes: pgpA or pgpB

226. Phosphatidylglycerol phosphate phosphatase (periplasm, n-C18:1), EC 3.1.3.27
   H2O + Phosphatidylglycerophosphate (dioctadec-11-enoyl, n-C18:1) → Phosphatidylglycerol (dioctadec-11-enoyl, n-C18:1) + Phosphate  (periplasm)
   Genes: pgpA or pgpB

227. Phospholipase A1 (phosphatidylethanolamine, n-C12:0) (periplasm)
   H2O + Phosphatidylethanolamine (didodecanoyl, n-C12:0) → 2-Acyl-sn-glycero-3-phosphoethanolamine (n-C12:0) + Dodecanoate (n-C12:0) + H+  (periplasm)
   Genes: pldA

228. Phospholipase A1 (phosphatidylethanolamine, n-C14:0) (periplasm)
   H2O + Phosphatidylethanolamine (ditetradecanoyl, n-C14:0) → 2-Acyl-sn-glycero-3-phosphoethanolamine (n-C14:0) + H+ + Tetradecanoate (n-C14:0)  (periplasm)
   Genes: pldA

229. Phospholipase A1 (phosphatidylethanolamine, n-C14:1) (periplasm)
   H2O + Phosphatidylethanolamine (ditetradec-7-enoyl, n-C14:1) → 2-Acyl-sn-glycero-3-phosphoethanolamine (n-C14:1) + H+ + Tetradecenoate (n-C14:1)  (periplasm)
   Genes: pldA

230. Phospholipase A1 (phosphatidylethanolamine, n-C16:0) (periplasm), EC 3.1.1.32
   H2O + Phosphatidylethanolamine (dihexadecanoyl, n-C16:0) → 2-Acyl-sn-glycero-3-phosphoethanolamine (n-C16:0) + H+ + Hexadecanoate (n-C16:0)  (periplasm)
   Genes: pldA

231. Phospholipase A1 (phosphatidylethanolamine, n-C16:1) (periplasm)
   H2O + Phosphatidylethanolamine (dihexadec-9enoyl, n-C16:1) → 2-Acyl-sn-glycero-3-phosphoethanolamine (n-C16:1) + H+ + Hexadecenoate (n-C16:1)  (periplasm)
   Genes: pldA

232. Phospholipase A1 (phosphatidylethanolamine, n-C18:0) (periplasm), EC 3.1.1.32
   H2O + Phosphatidylethanolamine (dioctadecanoyl, n-C18:0) → 2-Acyl-sn-glycero-3-phosphoethanolamine (n-C18:0) + H+ + Octadecanoate (n-C18:0)  (periplasm)
   Genes: pldA

233. Phospholipase A1 (phosphatidylethanolamine, n-C18:1) (periplasm)
   H2O + Phosphatidylethanolamine (dioctadec-11-enoyl, n-C18:1) → 2-Acyl-sn-glycero-3-phosphoethanolamine (n-C18:1) + H+ + Octadecenoate (n-C18:1)  (periplasm)
   Genes: pldA

234. Phospholipase A2 (phosphatidylethanolamine, n-C12:0) (periplasm)
   H2O + Phosphatidylethanolamine (didodecanoyl, n-C12:0) → 1-Acyl-sn-glycero-3-phosphoethanolamine (n-C12:0) + Dodecanoate (n-C12:0) + H+  (periplasm)
   Genes: pldA

235. Lysophospholipase L1 (2-acylglycerophosphoethanolamine, n-C12:0) (periplasm)
   1-Acyl-sn-glycero-3-phosphoethanolamine (n-C12:0) + H2O → Dodecanoate (n-C12:0) + Sn-Glycero-3-phosphoethanolamine + H+  (periplasm)
   Genes: tesA

236. Glycerophosphodiester phosphodiesterase (Glycerophosphoethanolamine), EC 3.1.4.2, 3.1.4.46
   Sn-Glycero-3-phosphoethanolamine + H2O → Ethanolamine + Glycerol 3-phosphate + H+  (periplasm)
   Genes: glpQ

237. Phospholipase A2 (phosphatidylethanolamine, n-C14:0) (periplasm)
   H2O + Phosphatidylethanolamine (ditetradecanoyl, n-C14:0) → 1-Acyl-sn-glycero-3-phosphoethanolamine (n-C14:0) + H+ + Tetradecanoate (n-C14:0)  (periplasm)
   Genes: pldA

238. Lysophospholipase L1 (2-acylglycerophosphoethanolamine, n-C14:0) (periplasm)
   1-Acyl-sn-glycero-3-phosphoethanolamine (n-C14:0) + H2O → Sn-Glycero-3-phosphoethanolamine + H+ + Tetradecanoate (n-C14:0)  (periplasm)
   Genes: tesA

239. Phospholipase A2 (phosphatidylethanolamine, n-C14:1) (periplasm)
   H2O + Phosphatidylethanolamine (ditetradec-7-enoyl, n-C14:1) → 1-Acyl-sn-glycero-3-phosphoethanolamine (n-C14:1) + H+ + Tetradecenoate (n-C14:1)  (periplasm)
   Genes: pldA

240. Lysophospholipase L1 (2-acylglycerophosphoethanolamine, n-C14:1) (periplasm)
   1-Acyl-sn-glycero-3-phosphoethanolamine (n-C14:1) + H2O → Sn-Glycero-3-phosphoethanolamine + H+ + Tetradecenoate (n-C14:1)  (periplasm)
   Genes: tesA

241. Phospholipase A2 (phosphatidylethanolamine, n-C16:0) (periplasm)
   H2O + Phosphatidylethanolamine (dihexadecanoyl, n-C16:0) → 1-Acyl-sn-glycero-3-phosphoethanolamine (n-C16:0) + H+ + Hexadecanoate (n-C16:0)  (periplasm)
   Genes: pldA

242. Lysophospholipase L1 (2-acylglycerophosphoethanolamine, n-C16:0) (periplasm)
   1-Acyl-sn-glycero-3-phosphoethanolamine (n-C16:0) + H2O → Sn-Glycero-3-phosphoethanolamine + H+ + Hexadecanoate (n-C16:0)  (periplasm)
   Genes: tesA

243. Phospholipase A2 (phosphatidylethanolamine, n-C16:1) (periplasm)
   H2O + Phosphatidylethanolamine (dihexadec-9enoyl, n-C16:1) → 1-Acyl-sn-glycero-3-phosphoethanolamine (n-C16:1) + H+ + Hexadecenoate (n-C16:1)  (periplasm)
   Genes: pldA

244. Lysophospholipase L1 (2-acylglycerophosphoethanolamine, n-C16:1) (periplasm)
   1-Acyl-sn-glycero-3-phosphoethanolamine (n-C16:1) + H2O → Sn-Glycero-3-phosphoethanolamine + H+ + Hexadecenoate (n-C16:1)  (periplasm)
   Genes: tesA

245. Phospholipase A2 (phosphatidylethanolamine, n-C18:0) (periplasm)
   H2O + Phosphatidylethanolamine (dioctadecanoyl, n-C18:0) → 1-Acyl-sn-glycero-3-phosphoethanolamine (n-C18:0) + H+ + Octadecanoate (n-C18:0)  (periplasm)
   Genes: pldA

246. Lysophospholipase L1 (2-acylglycerophosphoethanolamine, n-C18:0) (periplasm)
   1-Acyl-sn-glycero-3-phosphoethanolamine (n-C18:0) + H2O → Sn-Glycero-3-phosphoethanolamine + H+ + Octadecanoate (n-C18:0)  (periplasm)
   Genes: tesA

247. Phospholipase A2 (phosphatidylethanolamine, n-C18:1) (periplasm)
   H2O + Phosphatidylethanolamine (dioctadec-11-enoyl, n-C18:1) → 1-Acyl-sn-glycero-3-phosphoethanolamine (n-C18:1) + H+ + Octadecenoate (n-C18:1)  (periplasm)
   Genes: pldA

248. Lysophospholipase L1 (2-acylglycerophosphoethanolamine, n-C18:1) (periplasm)
   1-Acyl-sn-glycero-3-phosphoethanolamine (n-C18:1) + H2O → Sn-Glycero-3-phosphoethanolamine + H+ + Octadecenoate (n-C18:1)  (periplasm)
   Genes: tesA